VALINE, LEUCINE, AND ISOLEUCINE METABOLISM in an organism or community that the file does not name
Subsystem of reduced_model_WT_P2_Bio143 (LewisLabUCSD/iCHO3K), a genome-scale metabolic model of an organism or community that the file does not name. It holds 28 reactions and 39 genes.

1. isoleucine transaminase (ILETA), EC 2.6.1.42
   2-oxoglutarate + l-isoleucine ⇌ l-glutamate(1-) + (s)-3-methyl-2-oxopentanoate  (cytosol)
   Genes: Bcat1

2. leucine transaminase (LEUTA), EC 2.6.1.42, 2.6.1.6, 2.6.1.67
   2-oxoglutarate + l-leucine ⇌ l-glutamate(1-) + 4-methyl-2-oxopentanoate  (cytosol)
   Genes: Bcat1

3. valine transaminase (VALTA), EC 2.6.1.42, 2.6.1.6
   2-oxoglutarate + l-valine ⇌ l-glutamate(1-) + 3-methyl-2-oxobutanoate  (cytosol)
   Genes: Bcat1

4. 2-oxoisovalerate dehydrogenase (acylating; 4-methyl-2-oxopentaoate), mitochondrial (OIVD1m), EC 1.2.1, 1.2.1.25
   CoA + NAD+ + 4-methyl-2-oxopentanoate → NADH + co2 + isovaleryl-coa  (mitochondrion)
   Genes: (LOC100759869 and Bckdhb and Bckdha and Dld) or (Bckdha and Bckdhb and LOC100759869 and LOC100774281)

5. acyl-CoA dehydrogenase (isovaleryl-CoA), mitochondrial (ACOAD8m), EC 1.3.8.4, 1.3.8.7, 1.3.99.10
   FAD + isovaleryl-coa → FADH2 + 3-methylbut-2-enoyl-coa  (mitochondrion)
   Genes: Ivd

6. methylcrotonoyl-CoA carboxylase, mitochondrial (MCCCrm), EC 6.4.1.4
   atp c10h12n5o13p3 + bicarbonate + 3-methylbut-2-enoyl-coa → H+ + adp c10h12n5o10p2 + phosphate + 3-methylglutaconyl-coa  (mitochondrion)
   Genes: Mccc1 and Mccc2

7. methylglutaconyl-CoA hydratase (reversible), mitochondrial (MGCHrm), EC 4.2.1.18
   h2o + 3-methylglutaconyl-coa ⇌ hydroxymethylglutaryl coa c27h39n7o20p3s  (mitochondrion)
   Genes: Auh

8. 3-Methylbutanoyl Coenzyme A: (Acceptor) 2, 3-Oxidoreductase Valine, Leucine And Isoleucine Degradation (r0655)
   ubiquinone-10 + isovaleryl-coa ⇌ ubiquinol-10 + 3-methylbut-2-enoyl-coa  (mitochondrion)
   Genes: Acadm or Ivd

9. 2-oxoisovalerate dehydrogenase (acylating; 3-methyl-2-oxobutanoate), mitochondrial (OIVD2m), EC 1.2.1.25
   CoA + NAD+ + 3-methyl-2-oxobutanoate → NADH + co2 + isobutyryl-coa  (mitochondrion)
   Genes: (LOC100759869 and Bckdhb and Bckdha and Dld) or (Bckdha and Bckdhb and LOC100759869 and LOC100774281)

10. acyl-CoA dehydrogenase (isobutyryl-CoA), mitochondrial (ACOAD9m), EC 1.3.8, 1.3.99.3
   FAD + isobutyryl-coa → FADH2 + 2-methylprop-2-enoyl-coa  (mitochondrion)
   Genes: Acadsb

11. 3-hydroxyacyl-CoA dehydratase (3-hydroxyisobutyryl-CoA) (mitochondria) (ECOAH12m), EC 4.2.1.17
   h2o + 2-methylprop-2-enoyl-coa ⇌ (s)-3-hydroxyisobutyryl-coa  (mitochondrion)
   Genes: Echs1 or (Hadha and Hadhb) or Ehhadh

12. 3-hydroxyisobutyryl-CoA hydrolase, mitochondrial (3HBCOAHLm), EC 3.1.2.4
   h2o + (s)-3-hydroxyisobutyryl-coa → CoA + H+ + 3-hydroxy-2-methylpropanoate  (mitochondrion)
   Genes: Hibch

13. 3-hydroxyisobutyrate dehydrogenase, mitochondrial (HIBDm), EC 1.1.1.31
   NAD+ + 3-hydroxy-2-methylpropanoate ⇌ H+ + NADH + 2-methyl-3-oxopropanoate  (mitochondrion)
   Genes: Hibadh

14. malonate-semialdehyde dehydrogenase (acetylating), mitochondrial (MMTSADm), EC 1.2.1.18
   CoA + NAD+ + 2-methyl-3-oxopropanoate → H+ + NADH + (r)-methylmalonyl-coa(5-)  (mitochondrion)
   Genes: Aldh6a1

15. methylmalonyl-CoA epimerase/racemase (MMEm), EC 5.1.99.1
   (r)-methylmalonyl-coa(5-) ⇌ (s)-methylmalonyl-coa(5-)  (mitochondrion)
   Genes: Mcee

16. Methylmalonyl-CoA decarboxylase, mitochondrial (MMCDm), EC 4.1.1.41, 4.1.1.9
   H+ + (s)-methylmalonyl-coa(5-) → co2 + propanoyl-coa  (mitochondrion)
   Genes: Mlycd

17. acetyl-CoA C-acetyltransferase, mitochondrial (ACACT10m), EC 2.3.1.16, 2.3.1.9
   CoA + 2-methyl-3-acetoacetyl-coa ⇌ acetyl-coa + propanoyl-coa  (mitochondrion)
   Genes: Acat1

18. Propionyl-CoA carboxylase, mitochondrial (PPCOACm), EC 6.4.1.3
   atp c10h12n5o13p3 + bicarbonate + propanoyl-coa → H+ + adp c10h12n5o10p2 + phosphate + (s)-methylmalonyl-coa(5-)  (mitochondrion)
   Genes: Pccb and Pcca

19. (S)-Methylmalonyl-CoA hydrolase (r0571), EC 3.1.2.17
   h2o + (s)-methylmalonyl-coa(5-) → CoA + H+ + methylmalonate  (mitochondrion)
   Genes: Acsf3 or Acsf2

20. (S)-Methylmalonate semialdehyde:NAD+ oxidoreductase, mitochondrial (r0643), EC 1.2.1.3
   h2o + NAD+ + 2-methyl-3-oxopropanoate ⇌ 2 H+ + NADH + methylmalonate  (mitochondrion)
   Genes: Aldh7a1 or Aldh2 or LOC100757658 or Aldh9a1 or Aldh1b1

21. methylmalonyl-CoA mutase (MMMm), EC 5.4.99.2
   (r)-methylmalonyl-coa(5-) ⇌ succinyl-coa  (mitochondrion)
   Genes: Mmut

22. 3-oxoacid CoA-transferase (OCOAT1m), EC 2.8.3.5
   succinyl-coa + acetoacetate ⇌ succinate + acetoacetyl-coa  (mitochondrion)
   Genes: Oxct1 or LOC100771204 or LOC100772647 or LOC113833845

23. (S)-3-Hydroxyisobutyryl Coenzyme A Hydro-Lyase Valine, Leucine And Isoleucine Degradation (r0669)
   h2o + 2-methylprop-2-enoyl-coa → 3-hydroxyisobutyryl coenzyme a  (mitochondrion)
   Genes: Hadha and Ehhadh and Echs1

24. 2-oxoisovalerate dehydrogenase (acylating; 3-methyl-2-oxopentanoate), mitochondrial (OIVD3m), EC 1.2.1, 1.2.1.25
   CoA + NAD+ + (s)-3-methyl-2-oxopentanoate → NADH + co2 + 2-methylbutanoyl-coa  (mitochondrion)
   Genes: (LOC100759869 and Bckdhb and Bckdha and Dld) or (Bckdha and Bckdhb and LOC100759869 and LOC100774281)

25. acyl-CoA dehydrogenase (2-methylbutanoyl-CoA), mitochondrial (ACOAD10m), EC 1.3.99.3
   FAD + 2-methylbutanoyl-coa → FADH2 + trans-2-methylbut-2-enoyl-coa  (mitochondrion)
   Genes: Acadsb

26. 2-Methylprop-2-enoyl-CoA (2-Methylbut-2-enoyl-CoA), mitochondrial (ECOAH9m), EC 4.2.1.17
   h2o + trans-2-methylbut-2-enoyl-coa ⇌ (s)-3-hydroxy-2-methylbutyryl-coa  (mitochondrion)
   Genes: Echs1 or (Hadha and Hadhb) or Ehhadh

27. 3-hydroxyacyl-CoA dehydrogenase (2-Methylacetoacetyl-CoA), mitochondrial (HACD9m), EC 1.1.1.178, 1.1.1.35
   NAD+ + (s)-3-hydroxy-2-methylbutyryl-coa ⇌ H+ + NADH + 2-methyl-3-acetoacetyl-coa  (mitochondrion)
   Genes: Hsd17b10 or Ehhadh or Hadh

28. (S)-2-Methylbutanoyl Coenzyme A:Acceptor 2, 3-Oxidoreductase Valine, Leucine And Isoleucine Degradation (r0603)
   ubiquinone-10 + 2-methylbutanoyl-coa ⇌ ubiquinol-10 + trans-2-methylbut-2-enoyl-coa  (mitochondrion)
   Genes: (Acadm and Acadsb) or (Acadsb and Acads)

Genes: Hibch, Acat1, Acadsb, Ivd, Echs1, Hadha, Hadhb, Ehhadh, Hsd17b10, Hadh, Hibadh, Bcat1, Mccc1, Mccc2, Auh, Mlycd, Mcee, Mmut, Aldh6a1, Oxct1, LOC100771204, LOC100772647, LOC113833845, LOC100759869, Bckdhb, Bckdha, Dld, LOC100774281, Pccb, Pcca, Acsf3, Acsf2, Acadm, Acads, Aldh7a1, Aldh2, LOC100757658, Aldh9a1, Aldh1b1